One carbon pool by folate in Bacteroides celer
Subsystem of 2025659.0 (lanl/friendlyNets), a genome-scale metabolic model of Bacteroides celer. It holds 10 reactions and 8 genes.
The model file names no subsystems; reactions are grouped by the subsystem or pathway that their identifiers have in BiGG, VMH, KEGG or MetaCyc, so a group may be only a fragment of its pathway.

1. 5-methyltetrahydrofolate:NADP+ oxidoreductase (rxn00910_c0), EC 1.5.1.20
   NADP + 5-Methyltetrahydrofolate <-> NADPH + 5-10-Methylenetetrahydrofolate + H+  (cytosol)
   Genes: WP_004299949.1

2. 5,10-methylenetetrahydrofolate:NADP+ oxidoreductase (rxn00907_c0), EC 1.5.1.5
   NADP + 5-10-Methylenetetrahydrofolate <-> 5-10-Methenyltetrahydrofolate + NADPH  (cytosol)
   Genes: WP_004304330.1

3. 5,10-Methenyltetrahydrofolate 5-hydrolase(decyclizing) (rxn01211_c0), EC 3.5.4.9
   H2O + 5-10-Methenyltetrahydrofolate <-> H+ + 10-Formyltetrahydrofolate  (cytosol)
   Genes: WP_004304330.1

4. 5-Formiminotetrahydrofolate ammonia-lyase (cyclizing) (rxn01654_c0), EC 4.3.1.4
   NH3 + 5-10-Methenyltetrahydrofolate -> 5-Formiminotetrahydrofolate + 2 H+  (cytosol)
   Genes: WP_004296316.1

5. rxn03005 (rxn03005_c0), EC 2.1.2.2
   N-Formyl-GAR + 2 H+ + Tetrahydrofolate <-> GAR + H2O + 5-10-Methenyltetrahydrofolate  (cytosol)
   Genes: WP_074559321.1

6. S-Aminomethyldihydrolipoylprotein:(6S)-tetrahydrofolate aminomethyltransferase (ammonia-forming) (rxn01652_c0), EC 2.1.2.10
   H2O + 5-10-Methenyltetrahydrofolate <-> H+ + 5-Formyltetrahydrofolate  (cytosol)
   Genes: WP_004308877.1

7. 5-Formyltetrahydrofolate cyclo-ligase (ADP-forming) (rxn01653_c0), EC 6.3.3.2
   5-Formyltetrahydrofolate + ATP -> ADP + Phosphate + 5-10-Methenyltetrahydrofolate  (cytosol)
   Genes: WP_004316167.1

8. Formate:tetrahydrofolate ligase (ADP-forming) (rxn00690_c0), EC 6.3.4.3
   ATP + Formate + Tetrahydrofolate -> ADP + Phosphate + 10-Formyltetrahydrofolate  (cytosol)
   Genes: WP_099145890.1

9. 5,6,7,8-Tetrahydrofolate:NADP+ oxidoreductase (rxn00686_c0), EC 1.5.1.3
   NADP + Tetrahydrofolate <-> NADPH + H+ + Dihydrofolate  (cytosol)
   Genes: WP_008998801.1

10. Dihydrofolate:NADP+ oxidoreductase (rxn01602_c0), EC 1.5.1.3
   Dihydrofolate + NADP <-> Folate + NADPH + H+  (cytosol)
   Genes: WP_008998801.1

Genes: WP_004299949.1, WP_004304330.1, WP_004296316.1, WP_004316167.1, WP_099145890.1, WP_074559321.1, WP_004308877.1, WP_008998801.1